PlantCoreMetabolism v1.3.0 (cropsinsilico/tissue-specific-FBA-models): sucrosebiosynthesis
Organism: an organism or community that the file does not name
5 reactions and 33 genes.

1. PHOSPHOGLUCMUT-RXN:|Phosphoglucomutase|, EC 5.4.2.2
   GLC-1-P ⇌ GLC-6-P  (plastid)
   Genes: Glyma.10G210700 or Glyma.10G241000 or Glyma.20G153600 or Glyma.03G046100 or Glyma.20G179900 or Glyma.08G044100 or Glyma.20G018000 or Glyma.03G042000 or Glyma.20G153600 or Glyma.05G237000 or Glyma.10G241000

2. PHOSPHOGLUCMUT-RXN:|Phosphoglucomutase|, EC 5.4.2.2
   GLC-1-P ⇌ GLC-6-P  (cytoplasm)
   Genes: Glyma.10G210700 or Glyma.10G241000 or Glyma.20G153600 or Glyma.03G046100 or Glyma.20G179900 or Glyma.08G044100 or Glyma.20G018000 or Glyma.03G042000 or Glyma.20G153600 or Glyma.05G237000 or Glyma.10G241000

3. GLUC1PURIDYLTRANS-RXN:UTP--glucose-1-phosphate uridylyltransferase, EC 2.7.7.9
   0.5 aUTP + 0.85 H+ + 0.5 UTP + GLC-1-P ⇌ 0.65 PPi + 0.35 aPPI + UDP_GLUCOSE  (cytoplasm)
   Genes: Glyma.12G133100 or Glyma.18G044400 or Glyma.18G025500 or Glyma.11G231700 or Glyma.04G245100 or Glyma.02G241100 or Glyma.19G104700 or Glyma.06G118100 or Glyma.04G245100 or Glyma.13G152500 or Glyma.09G113700 or Glyma.06G001900 or Glyma.U041600 or Glyma.10G114200 or Glyma.14G210700

4. SUCROSE-PHOSPHATE-SYNTHASE-RXN:Sucrose-phosphate synthase, EC 2.4.1.14
   FRUCTOSE-6P + UDP_GLUCOSE → 0.5 UDP + SUCROSE-6P + 0.5 H+ + 0.5 aUDP  (cytoplasm)
   Genes: Glyma.08G308600 or Glyma.06G323700 or Glyma.14G029100 or Glyma.17G109700 or Glyma.13G161600 or Glyma.04G110200 or Glyma.18G108100

5. SUCROSE-PHOSPHATASE-RXN:Sucrose-phosphatase, EC 3.1.3.24
   H2O + SUCROSE-6P + 0.3 H+ → 0.3 aPi + 0.7 Pi + Sucrose  (cytoplasm)
   Genes: Glyma.10G086600 or Glyma.20G070500 or Glyma.10G120100